Benzoate degradation in Pseudomonas aeruginosa
Subsystem of Pseudomonas_aeruginosa_T38079_SEED_model (liaochen1988/Source_code_for_Pseudomonas_Metabolomics_Paper), a genome-scale metabolic model of Pseudomonas aeruginosa. It holds 10 reactions and 14 genes.
The model file names no subsystems; reactions are grouped by the subsystem or pathway that their identifiers have in BiGG, VMH, KEGG or MetaCyc, so a group may be only a fragment of its pathway.

1. (S)-3-Hydroxybutanoyl-CoA:NADP+ oxidoreductase (rxn01452_c0), EC 1.1.1.157
   NADP + (S)-3-Hydroxybutyryl-CoA <=> NADPH + H+ + Acetoacetyl-CoA  (cytosol_0)
   Genes: fig|287.6628.peg.3757 or fig|287.6628.peg.3757

2. benzoate 1,2-dioxygenase (rxn03897_c0), EC 1.14.12.10
   NADH + O2 + H+ + Benzoate => NAD + cis-1,2-dihydroxybenzoate  (cytosol_0)
   Genes: fig|287.6628.peg.2699 or (fig|287.6628.peg.2704 or fig|287.6628.peg.2698)

3. 1R 6S 1 6 dihydroxycyclohexa 2 4 diene 1 carboxylate NAD oxidoreductase decarboxylating (rxn00584_c0), EC 1.3.1.25
   NAD + cis-1,2-dihydroxybenzoate => NADH + CO2 + Catechol  (cytosol_0)
   Genes: fig|287.6628.peg.2701

4. Catechol:oxygen 1,2-oxidoreductase(decyclizing) (rxn00588_c0), EC 1.13.11.1
   O2 + Catechol => 2 H+ + cis,cis-Muconate  (cytosol_0)
   Genes: fig|287.6628.peg.2710 or fig|287.6628.peg.2710

5. Protocatechuate:oxygen 3,4-oxidoreductase (decyclizing) (rxn01192_c0), EC 1.13.11.3
   O2 + Protocatechuate => 2 H+ + 3-Carboxy-cis,cis-muconate  (cytosol_0)
   Genes: fig|287.6628.peg.172 or fig|287.6628.peg.171

6. 2-Carboxy-2,5-dihydro-5-oxofuran-2-acetate lyase (decyclizing) (rxn02369_c0), EC 5.5.1.2
   4-Carboxymuconolactone <=> H+ + 3-Carboxy-cis,cis-muconate  (cytosol_0)
   Genes: fig|287.6628.peg.255

7. rxn03871 (rxn03871_c0), EC 3.1.2.-
   H2O + 2-Oxocyclohexane-1-carbonyl-CoA <=> 2 H+ + Pimeloyl-CoA  (cytosol_0)
   Genes: fig|287.6628.peg.1389

8. 4-Carboxymuconolactone carboxy-lyase (rxn02483_c0), EC 4.1.1.44
   H+ + 4-Carboxymuconolactone => CO2 + 3-oxoadipate-enol-lactone  (cytosol_0)
   Genes: fig|287.6628.peg.257 or fig|287.6628.peg.5129

9. 4-Carboxymethylbut-3-en-4-olide enol-lactonohydrolase (rxn02144_c0), EC 3.1.1.24
   H2O + 3-oxoadipate-enol-lactone => H+ + 3-Oxoadipate  (cytosol_0)
   Genes: fig|287.6628.peg.526 or fig|287.6628.peg.256

10. rxn03898 (rxn03898_c0), EC 1.14.12.10
   NADPH + O2 + H+ + Benzoate => NADP + cis-1,2-dihydroxybenzoate  (cytosol_0)
   Genes: fig|287.6628.peg.2699 or (fig|287.6628.peg.2698 or fig|287.6628.peg.2704)